One subsystem of Generated by homology with MetaCyc database (JunGeng/Microbiota-D3), a genome-scale metabolic model of Lactobacillus johnsonii ATCC 33200: 4 reactions and 5 genes.

reaction | equation | compartment | EC | gene rule | PMID
mutarotase;galactose-1-epimerase;Aldose 1-epimerase;aldose-1-epimerase | beta-D-galactopyranose <-> alpha-D-galactopyranose | system | 5.1.3.3 | WP_004893915.1 | -
galactokinase | alpha-D-galactopyranose + ATP <-> ADP + alpha-D-galactose 1-phosphate + H+ | system | 2.7.1.6 | WP_004893912.1 | -
UDP-glucose 4-epimerase;UDP-galactose 4-epimerase;UDP-D-glucose/UDP-D-galactose 4-epimerase;UDP-glucose-4-epimerase | UDP-alpha-D-glucose <-> UDP-alpha-D-galactose | system | 5.1.3.2 | WP_004893395.1 or WP_004893899.1 | -
phosphoglucomutase;alpha-phosphoglucomutase | alpha-D-glucopyranose 1-phosphate <-> D-glucose-6-phosphate | system | 5.4.2.2 | WP_004893918.1 | -

Subsystem: D-galactose degradation I (Leloir pathway)